Cardiolipin Biosynthesis CL(18:4(6Z,9Z,12Z,15Z)/20:5(5Z,8Z,11Z,14Z,17Z)/20:2(11Z,14Z)/20:5(5Z,8Z,11Z,14Z,17Z)) (SMP0220352, PW222045)

Organism: Homo sapiens
Category: Metabolite Pathway / Metabolic

Description:
Cardiolipin (CL) is an important component of the inner mitochondrial membrane where it constitutes about 20% of the total lipid composition. It is essential for the optimal function of numerous enzymes that are involved in mitochondrial energy metabolism (Wikipedia). Cardiolipin biosynthesis occurs mainly in the mitochondria, but there also exists an alternative synthesis route for CDP-diacylglycerol that takes place in the endoplasmic reticulum. This second route may supplement this pathway. All membrane-localized enzymes are coloured dark green in the image. First, dihydroxyacetone phosphate (or glycerone phosphate) from glycolysis is used by the cytosolic enzyme glycerol-3-phosphate dehydrogenase [NAD(+)] to synthesize sn-glycerol 3-phosphate. Second, the mitochondrial outer membrane enzyme glycerol-3-phosphate acyltransferase esterifies an acyl-group to the sn-1 position of sn-glycerol 3-phosphate to form 1-acyl-sn-glycerol 3-phosphate (lysophosphatidic acid or LPA). Third, the enzyme 1-acyl-sn-glycerol-3-phosphate acyltransferase converts LPA into phosphatidic acid (PA or 1,2-diacyl-sn-glycerol 3-phosphate) by esterifying an acyl-group to the sn-2 position of the glycerol backbone. PA is then transferred to the inner mitochondrial membrane to continue cardiolipin synthesis. Fourth, magnesium-dependent phosphatidate cytidylyltransferase catalyzes the conversion of PA into CDP-diacylglycerol. Fifth, CDP-diacylglycerol--glycerol-3-phosphate 3-phosphatidyltransferase synthesizes phosphatidylglycerophosphate (PGP). Sixth, phosphatidylglycerophosphatase and protein-tyrosine phosphatase dephosphorylates PGP to form phosphatidylglycerol (PG). Last, cardiolipin synthase catalyzes the synthesis of cardiolipin by transferring a phosphatidyl group from a second CDP-diacylglycerol to PG. It requires a divalent metal cation cofactor.

Proteins:
Glycerol-3-phosphate dehydrogenase [NAD(+)], cytoplasmic (GPD1, P21695); 1-Acyl-sn-glycerol-3-phosphate acyltransferase epsilon (AGPAT5, Q9NUQ2); Phosphatidate cytidylyltransferase 2 (CDS2, O95674); CDP-diacylglycerol--glycerol-3-phosphate 3-phosphatidyltransferase, mitochondrial (PGS1, Q32NB8); Phosphatidylglycerophosphatase and protein-tyrosine phosphatase 1 (PTPMT1, Q8WUK0); Cardiolipin synthase (CRLS1, Q9UJA2); Glycerol-3-phosphate acyltransferase

Genes in the diagram:
GPAM

Metabolites:
Coenzyme A; Cytidine monophosphate; Cytidine triphosphate; Dihydroxyacetone phosphate; Eicosapentaenoyl-CoA; Glycerol 3-phosphate; Hydrogen Ion; LysoPA(18:4(6Z,9Z,12Z,15Z)/0:0); NAD; NADH; PA(18:4(6Z,9Z,12Z,15Z)/20:5(5Z,8Z,11Z,14Z,17Z)); PG(16:0/16:0); Phosphate; Pyrophosphate; Stearidonoyl-CoA; Water

Reactions among these elements:
1. Dihydroxyacetone phosphate + NADH => Glycerol 3-phosphate + NAD; enzyme: Glycerol-3-phosphate dehydrogenase [NAD(+)], cytoplasmic (GPD1)
2. Stearidonoyl-CoA + Glycerol 3-phosphate => Coenzyme A + LysoPA(18:4(6Z,9Z,12Z,15Z)/0:0); enzyme: Glycerol-3-phosphate acyltransferase (GPAM)
3. LysoPA(18:4(6Z,9Z,12Z,15Z)/0:0) + Eicosapentaenoyl-CoA => Coenzyme A + PA(18:4(6Z,9Z,12Z,15Z)/20:5(5Z,8Z,11Z,14Z,17Z)); enzyme: 1-Acyl-sn-glycerol-3-phosphate acyltransferase epsilon

References:
PMID 16678169, PMID 21173190, PMID 22409430, PMID 18238778, PMID 16460752, PMID 24549054, PMID 7772607, PMID 14702039, PMID 17974005